MD2 (SystemsBioinformatics/pub-data): Exchange (part 2 of 2)
Organism: Lactiplantibacillus plantarum WCFS1
242 reactions and 222 genes.

121. Spermidine acetyltransferase (SPMDAT1), EC 2.3.1.57
   Acetyl-CoA + Spermidine → N1-Acetylspermidine + CoA + H+  (cytosol)
   Genes: lp_3252 [lp_3252_LLMG_RS04495]

122. Homoserine O trans acetylase (HSERTA), EC 2.3.1.31
   Acetyl-CoA + L-Homoserine ⇌ O Acetyl L homoserine + CoA  (cytosol)
   Genes: lp_2536 [lp_2536_CLJU_RS03265]

123. Glucosamine-1-phosphate N-acetyltransferase (G1PACT), EC 2.3.1.157, 2.3.1.4
   Acetyl-CoA + D-Glucosamine 1-phosphate → N-Acetyl-D-glucosamine 1-phosphate + CoA + H+  (cytosol)
   Genes: lp_0467 [lp_0467_LLMG_RS10360]

124. UDP-N-acetylglucosamine diphosphorylase (UAGDP), EC 2.7.7.23
   N-Acetyl-D-glucosamine 1-phosphate + H+ + UTP → Diphosphate + UDP-N-acetyl-D-glucosamine  (cytosol)
   Genes: lp_0467 [lp_0467_LLMG_RS10360]

125. UDP-N-acetylglucosamine 1-carboxyvinyltransferase (UAGCVT), EC 2.5.1.7
   Phosphoenolpyruvate + UDP-N-acetyl-D-glucosamine → Phosphate + UDP-N-acetyl-3-O-(1-carboxyvinyl)-D-glucosamine  (cytosol)
   Genes: lp_0510 [lp_0510_LLMG_RS01685] or lp_2361 [lp_2361_LLMG_RS02630]

126. UDP-N-acetylenolpyruvoylglucosamine reductase (UAPGR), EC 1.3.1.98
   H+ + NADPH + UDP-N-acetyl-3-O-(1-carboxyvinyl)-D-glucosamine → NADP+ + UDP-N-acetylmuramate  (cytosol)
   Genes: lp_0814 [lp_0814_LLMG_RS06735]

127. UDP-N-acetylmuramoyl-L-alanine synthetase (UAMAS), EC 6.3.2.8
   L-Alanine + ATP + UDP-N-acetylmuramate → ADP + H+ + Phosphate + UDP-N-acetylmuramoyl-L-alanine  (cytosol)
   Genes: lp_1462 [lp_1462_LLMG_RS11610]

128. UDP-N-acetylmuramoyl-L-alanyl-D-glutamate synthetase (UAMAGS), EC 6.3.2.9
   ATP + D-Glutamate + UDP-N-acetylmuramoyl-L-alanine → ADP + H+ + Phosphate + UDP-N-acetylmuramoyl-L-alanyl-D-glutamate  (cytosol)
   Genes: lp_2197 [lp_2197_LLMG_RS04655]

129. Acetaldehyde dehydrogenase (acetylating) (ACALD), EC 1.2.1.10
   Acetaldehyde + CoA + NAD+ ⇌ Acetyl-CoA + H+ + NADH  (cytosol)
   Genes: lp_3662 [lp_3662_LLMG_RS12215]

130. Deoxyadenosine kinase (DADNK), EC 2.7.1.145, 2.7.1.74, 2.7.1.76
   ATP + Deoxyadenosine → ADP + DAMP + H+  (cytosol)
   Genes: lp_1011 [lp_1011_LLMG_RS02445]

131. NMN permease (NMNP)
   NMN [extracellular space] → NMN [cytosol]
   Genes: lp_0559 [lp_0559_LLMG_RS08645]

132. Nicotinamide-nucleotide adenylyltransferase (NMNAT), EC 2.7.7.1, 2.7.7.18
   ATP + H+ + NMN → NAD+ + Diphosphate  (cytosol)
   Genes: lp_1530 [lp_1530_LLMG_RS07435]

133. Cytidine kinase (GTP) (CYTDK2), EC 2.7.1.213, 2.7.1.48
   Cytidine + GTP → CMP + GDP + H+  (cytosol)
   Genes: lp_1562 [lp_1562_LLMG_RS03940]

134. Deoxyguanosine kinase (DGNSK), EC 2.7.1.113, 2.7.1.145, 2.7.1.74
   ATP + Deoxyguanosine → ADP + DGMP + H+  (cytosol)
   Genes: lp_1011 [lp_1011_LLMG_RS02445]

135. Isopentenyl-diphosphate D-isomerase (IPDDI), EC 5.3.3.2
   Isopentenyl diphosphate ⇌ Dimethylallyl diphosphate  (cytosol)
   Genes: lp_1732 [lp_1732_LLMG_RS02185]

136. NAD kinase (NADK), EC 2.7.1.23
   ATP + NAD+ → ADP + H+ + NADP+  (cytosol)
   Genes: lp_2222 [lp_2222_LLMG_RS01965]

137. Glutathione peridoxase (GTHPi), EC 1.11.1.9
   2 Reduced glutathione + Hydrogen peroxide → Oxidized glutathione + 2 H2O  (cytosol)
   Genes: lp_0220 [lp_0220_LLMG_RS05525] Closed in the default model.

138. NADH peroxidase (NADHPO), EC 1.11.1.1
   Hydrogen peroxide + H+ + NADH → 2 H2O + NAD+  (cytosol)
   Genes: lp_3449 [lp_3449_LLMG_RS02085] Closed in the default model.

139. ITP:cytidine 5'-phosphotransferase (ITCY), EC 2.7.1.48
   Cytidine + ITP → CMP + H+ + IDP  (cytosol)
   Genes: lp_1562 [lp_1562_LLMG_RS03940]

140. Thioredoxin reductase (NADPH) (TRDR), EC 1.6.4.5, 1.8.1.9
   H+ + NADPH + Oxidized thioredoxin → NADP+ + Reduced thioredoxin  (cytosol)
   Genes: lp_0761 [lp_0761_LLMG_RS08000] or lp_2585 [lp_2585_LLMG_RS04005]

141. 1-(5-phosphoribosyl)-5-[(5-phosphoribosylamino)methylideneamino)imidazole-4-carboxamide isomerase (PRMICI), EC 5.3.1.16
   1-(5-Phosphoribosyl)-5-[(5-phosphoribosylamino)methylideneamino]imidazole-4-carboxamide ⇌ 5-[(5-phospho-1-deoxyribulos-1-ylamino)methylideneamino]-1-(5-phosphoribosyl)imidazole-4-carboxamide  (cytosol)
   Genes: lp_2556 [lp_2556_LLMG_RS06545]

142. 4 carboxymuconolactone decarboxylase (CMLDC), EC 4.1.1.44
   4-Carboxymuconolactone → 5-Oxo-4,5-dihydrofuran-2-acetate + CO2 + H+  (cytosol)
   Genes: lp_2852 [lp_2852_LLMG_RS04935]

143. Deoxyinosine kinase (DINSK)
   ATP + Deoxyinosine → ADP + DIMP  (cytosol)
   Genes: lp_1011 [lp_1011_LLMG_RS02445]

144. D-alanine transport via proton symport (DALAt2r)
   D-Alanine [extracellular space] + H+ [extracellular space] ⇌ D-Alanine [cytosol] + H+ [cytosol]
   Genes: lp_3339 [lp_3339_LLMG_RS01925]

145. Alanine racemase (ALAR), EC 5.1.1.1
   L-Alanine ⇌ D-Alanine  (cytosol)
   Genes: lp_0523 [lp_0523_LLMG_RS08570]

146. D Alanine lipoteichoic acid ligase (DALTAL_LLA)
   0.01 Lipoteichoic acid n16 Lactis specific + 6 D-Alanine + 6 ATP → 0.01 Lipoteichoic acid n16 with 038 ala substitutions + 6 ADP + 6 Phosphate  (cytosol)
   Genes: lp_2018 [lp_2018_LLMG_RS06165] and lp_2016 [lp_2016_LLMG_RS06175]

147. D-alanine-D-alanine ligase (reversible) (ALAALAr), EC 6.3.2.4
   2 D-Alanine + ATP ⇌ ADP + D-Alanyl-D-alanine + H+ + Phosphate  (cytosol)
   Genes: lp_2345 [lp_2345_LLMG_RS01855]

148. ADPribose diphosphatase (ADPRDP), EC 3.6.1.13
   ADPribose + H2O → AMP + 2 H+ + Alpha-D-Ribose 5-phosphate  (cytosol)
   Genes: lp_2183 [lp_2183_LLMG_RS10355] or lp_1790 [lp_1790_LLMG_RS10755]

149. Phosphoribosylpyrophosphate synthetase (PRPPS), EC 2.7.6.1
   ATP + Alpha-D-Ribose 5-phosphate ⇌ AMP + H+ + 5-Phospho-alpha-D-ribose 1-diphosphate  (cytosol)
   Genes: lp_0471 [lp_0471_LLMG_RS08760]

150. ATP phosphoribosyltransferase (ATPPRT), EC 2.4.2.17
   ATP + 5-Phospho-alpha-D-ribose 1-diphosphate → Diphosphate + 1-(5-Phosphoribosyl)-ATP  (cytosol)
   Genes: lp_2560 [lp_2560_LLMG_RS06570]

151. Guanine phosphoribosyltransferase (GUAPRT), EC 2.4.2.22, 2.4.2.7, 2.4.2.8
   Guanine + 5-Phospho-alpha-D-ribose 1-diphosphate → GMP + Diphosphate  (cytosol)
   Genes: lp_0546 [lp_0546_LLMG_RS00090]

152. NAPRTase (rev) (NAPRT), EC 2.4.2.11
   H+ + Nicotinate + 5-Phospho-alpha-D-ribose 1-diphosphate → Nicotinate D-ribonucleotide + Diphosphate  (cytosol)
   Genes: lp_0565 [lp_0565_LLMG_RS07425]

153. Nicotinate-nucleotide adenylyltransferase (NNATr), EC 2.7.7.1, 2.7.7.18
   ATP + H+ + Nicotinate D-ribonucleotide → Deamino-NAD+ + Diphosphate  (cytosol)
   Genes: lp_1530 [lp_1530_LLMG_RS07435]

154. Adenine phosphoribosyltransferase (ADPT), EC 2.4.2.7, 2.4.2.8
   Adenine + 5-Phospho-alpha-D-ribose 1-diphosphate → AMP + Diphosphate  (cytosol)
   Genes: lp_2086 [lp_2086_LLMG_RS03160]

155. Uracil phosphoribosyltransferase (UPPRT), EC 2.4.2.9
   5-Phospho-alpha-D-ribose 1-diphosphate + Uracil → Diphosphate + UMP  (cytosol)
   Genes: lp_2374 [lp_2374_LLMG_RS10940]

156. Hypoxanthine phosphoribosyltransferase (Hypoxanthine) (HXPRT), EC 2.4.2.8
   Hypoxanthine + 5-Phospho-alpha-D-ribose 1-diphosphate → IMP + Diphosphate  (cytosol)
   Genes: lp_0546 [lp_0546_LLMG_RS00090]

157. Orotate phosphoribosyltransferase (ORPT), EC 2.4.2.10
   Orotidine 5'-phosphate + Diphosphate ⇌ Orotate + 5-Phospho-alpha-D-ribose 1-diphosphate  (cytosol)
   Genes: lp_2697 [lp_2697_LLMG_RS07605]

158. Dihydoorotic acid dehydrogenase  irreversible (DHORDi), EC 1.3.99.11
   (S)-Dihydroorotate + O2 ⇌ Hydrogen peroxide + Orotate  (cytosol)
   Genes: lp_2699 [lp_2699_LLMG_RS05615]

159. YUMP synthetase (YUMPS_copy2)
   Alpha-D-Ribose 5-phosphate + Uracil ⇌ H2O + Pseudouridine 5 phosphate  (cytosol)
   Genes: lp_2032 [lp_2032_LLMG_RS07220] or lp_1781 [lp_1781_LLMG_RS07670] or lp_1888 [lp_1888_LLMG_RS06045] or lp_1076 [lp_1076_LLMG_RS02350] or lp_2653 [lp_2653_LLMG_RS12010] or lp_2221 [lp_2221_LLMG_RS01970]

160. YUMP synthetase (YUMPS_copy1)
   Alpha-D-Ribose 5-phosphate + Uracil → H2O + Pseudouridine 5 phosphate  (cytosol)
   Genes: lp_2032 [lp_2032_LLMG_RS07220] or lp_1781 [lp_1781_LLMG_RS07670] or lp_1888 [lp_1888_LLMG_RS06045] or lp_1076 [lp_1076_LLMG_RS02350] or lp_2653 [lp_2653_LLMG_RS12010] or lp_2221 [lp_2221_LLMG_RS01970]

161. Hexokinase (D-fructose:ATP) (HEX7), EC 2.7.1.1, 2.7.1.4
   ATP + D-Fructose → ADP + D-Fructose 6-phosphate + H+  (cytosol)
   Genes: lp_3637 [lp_3637_LLMG_RS05120]

162. Malolactic enzyme (MALLAC)
   H+ + L-Malate → CO2 + L-Lactate  (cytosol)
   Genes: lp_1118 [lp_1118_LLMG_RS08250]

163. Thymidine kinase GTPThymidine (TMDK2)
   GTP + Thymidine → DTMP + GDP + H+  (cytosol)
   Genes: lp_2379 [lp_2379_LLMG_RS02890]

164. DTMP kinase (DTMPK), EC 2.7.4.12, 2.7.4.13, 2.7.4.9
   ATP + DTMP ⇌ ADP + DTDP  (cytosol)
   Genes: lp_0703 [lp_0703_LLMG_RS02125]

165. Glycerophosphodiester phosphodiesterase (Glycerophosphoinositol) (GPDDA5), EC 3.1.4.44
   Sn-Glycero-3-phospho-1-inositol + H2O → Glycerol 3-phosphate + H+ + Myo-Inositol  (cytosol)
   Genes: lp_2582 [lp_2582_LLMG_RS11405] or lp_1578 [lp_1578_LLMG_RS00415]

166. Phosphatidylglycerol synthase lactis specific (PGSA_LLA)
   0.01 CDPdiacylglycerol lactis specific + Glycerol 3-phosphate ⇌ CMP + H+ + 0.01 Phosphatidylglycerophosphate lactis specific  (cytosol)
   Genes: lp_2303 [lp_2303_LLMG_RS11155]

167. Glycerol-3-phosphate dehydrogenase (NADP) (G3PD2), EC 1.1.1.94
   Glycerol 3-phosphate + NADP+ ⇌ Dihydroxyacetone phosphate + H+ + NADPH  (cytosol)
   Genes: lp_0756 [lp_0756_LLMG_RS05655]

168. Glycerol 3 phosphate dehydrogenase  NAD (G3PD1ir), EC 1.1.1.8, 1.1.1.94
   Dihydroxyacetone phosphate + H+ + NADH ⇌ Glycerol 3-phosphate + NAD+  (cytosol)
   Genes: lp_0756 [lp_0756_LLMG_RS05655]

169. Alkaline phosphatase (ALKP), EC 3.1.3.-, 3.1.3.1, 3.1.3.2
   Dihydroxyacetone phosphate + H2O → Dihydroxyacetone + Phosphate  (cytosol)
   Genes: lp_2232 [lp_2232_LLMG_RS09290]

170. Glycerophosphodiester phosphodiesterase (Glycerophosphoserine) (GPDDA3), EC 3.1.4.46
   Glycerophosphoserine + H2O → Glycerol 3-phosphate + H+ + L-Serine  (cytosol)
   Genes: lp_2582 [lp_2582_LLMG_RS11405] or lp_1578 [lp_1578_LLMG_RS00415]

171. Seryl tRNA synthetase (SERTRS_1)
   ATP + L-Serine + TRNA(Ser) → AMP + H+ + Diphosphate + L-Seryl-tRNA(Ser)  (cytosol)
   Genes: lp_1012 [lp_1012_LLMG_RS03735]

172. Glycerophosphodiester phosphodiesterase (Glycerophosphocholine) (GPDDA1), EC 3.1.4.2, 3.1.4.46
   Sn-Glycero-3-phosphocholine + H2O → Choline + Glycerol 3-phosphate + H+  (cytosol)
   Genes: lp_2582 [lp_2582_LLMG_RS11405] or lp_1578 [lp_1578_LLMG_RS00415]

173. Formylmethionine deformylase (FMETDF), EC 3.5.1.31
   N Formyl L methionine + H2O → Formate + L-Methionine  (cytosol)
   Genes: lp_2155 [lp_2155_LLMG_RS02790]

174. Inorganic diphosphatase (PPA), EC 3.6.1.1
   H2O + Diphosphate → H+ + 2 Phosphate  (cytosol)
   Genes: lp_1837 [lp_1837_LLMG_RS10000]

175. Diphosphate transport in via ABC system (PPIabc)
   ATP [cytosol] + H2O [cytosol] + Diphosphate [extracellular space] → ADP [cytosol] + H+ [cytosol] + Phosphate [cytosol] + Diphosphate [cytosol]
   Genes: lp_0748 [lp_0748_LLMG_RS09500] and lp_0733 [lp_0733_LLMG_RS09510] and lp_0749 [lp_0749_LLMG_RS09495] and lp_0747 [lp_0747_LLMG_RS09505] and lp_0750 [lp_0750_LLMG_RS09490]

176. Acetolactate synthase (ACLS), EC 2.2.1.6
   H+ + 2 Pyruvate → (S)-2-Acetolactate + CO2  (cytosol)
   Genes: lp_1005 [lp_1005_LLMG_RS06630]

177. Acetolactate decarboxylase (ACLDC), EC 4.1.1.5
   (S)-2-Acetolactate + H+ → R Acetoin + CO2  (cytosol)
   Genes: lp_2030 [lp_2030_LLMG_RS06465]

178. Trehalose-6-phosphate hydrolase (TRE6PH), EC 3.2.1.122, 3.2.1.93
   H2O + Alpha,alpha'-Trehalose 6-phosphate → D-Glucose 6-phosphate + D-Glucose  (cytosol)
   Genes: lp_3641 [lp_3641_LLMG_RS03830]

179. Hexokinase (D-glucose:ATP) (HEX1), EC 2.7.1.1, 2.7.1.2
   ATP + D-Glucose → ADP + D-Glucose 6-phosphate + H+  (cytosol)
   Genes: lp_1573 [lp_1573_LLMG_RS11535]

180. Maltose phosphorylase (MPL), EC 2.4.1.8
   Maltose + Phosphate ⇌ Beta D Glucose 1 phosphate + D-Glucose  (cytosol)
   Genes: lp_0181 [lp_0181_LLMG_RS03850]

181. GTP diphosphokinase (GTPDPK), EC 2.7.6.5
   ATP + GTP → AMP + Guanosine 3'-diphosphate 5'-triphosphate + H+  (cytosol)
   Genes: lp_1987 [lp_1987_LLMG_RS00605] or lp_2223 [lp_2223_LLMG_RS01960]

182. ATP synthase three protons for one ATP (ATPS3r)
   ADP [cytosol] + 3 H+ [extracellular space] + Phosphate [cytosol] ⇌ ATP [cytosol] + H2O [cytosol] + 2 H+ [cytosol]
   Genes: lp_2364 [lp_2364_LLMG_RS09735] and lp_2366 [lp_2366_LLMG_RS09745] and lp_2363 [lp_2363_LLMG_RS09730] and lp_2368 [lp_2368_LLMG_RS09755] and lp_2365 [lp_2365_LLMG_RS09740] and lp_2367 [lp_2367_LLMG_RS09750]

183. ATP:cytidine 5'-phosphotransferase (CYTDK1), EC 2.7.1.213, 2.7.1.48
   ATP + Cytidine → ADP + CMP + H+  (cytosol)
   Genes: lp_1562 [lp_1562_LLMG_RS03940]

184. L valine reversible transport via proton symport (VALt2r_copy2)
   H+ [extracellular space] + L-Valine [extracellular space] ⇌ H+ [cytosol] + L-Valine [cytosol]
   Genes: lp_2213 [lp_2213_LLMG_RS03390]

185. Pyrroline-5-carboxylate reductase (P5CR), EC 1.5.1.2
   1-Pyrroline-5-carboxylate + 2 H+ + NADPH → NADP+ + L-Proline  (cytosol)
   Genes: lp_0561 [lp_0561_LLMG_RS10365]

186. Prolyl tRNA synthetase (PROTRS_1)
   ATP + L-Proline + TRNA(Pro) → AMP + H+ + Diphosphate + L-Prolyl-tRNA(Pro)  (cytosol)
   Genes: lp_2048 [lp_2048_LLMG_RS12095]

187. NADH oxidase (NOX), EC 1.6.3.1, 1.6.3.3
   H+ + NADH + O2 → Hydrogen peroxide + NAD+  (cytosol)
   Genes: lp_3449 [lp_3449_LLMG_RS02085] or lp_1925 [lp_1925_LLMG_RS08890]

188. Aldose 1 epimerase (GALM)
   D-Galactose ⇌ Alpha D galactose  (cytosol)
   Genes: lp_0826 [lp_0826_LLMG_RS11215]

189. Galactokinase (GALK2)
   Alpha D galactose + ATP → ADP + Alpha-D-Galactose 1-phosphate + H+  (cytosol)
   Genes: lp_3482 [lp_3482_LLMG_RS11210]

190. Galactose 1 phosphate uridylyltransferase (GALT), EC 2.7.7.10, 2.7.7.64
   Alpha-D-Galactose 1-phosphate + H+ + UTP ⇌ Diphosphate + UDPgalactose  (cytosol)
   Genes: lp_3480 [lp_3480_LLMG_RS11205]

191. Diaminopimelate decarboxylase (DAPDC), EC 4.1.1.20
   Meso-2,6-Diaminoheptanedioate + H+ → CO2 + L-Lysine  (cytosol)
   Genes: lp_1713 [lp_1713_LLMG_RS06000]

192. Lysyl tRNA synthetase (LYSTRS_1)
   ATP + L-Lysine + TRNA(Lys) → AMP + H+ + L-Lysine-tRNA (Lys) + Diphosphate  (cytosol)
   Genes: lp_0550 [lp_0550_LLMG_RS01995]

193. L-methionine transport via ABC system (METabc)
   ATP [cytosol] + H2O [cytosol] + L-Methionine [extracellular space] → ADP [cytosol] + H+ [cytosol] + L-Methionine [cytosol] + Phosphate [cytosol]
   Genes: (lp_1745 [lp_1745_LLMG_RS01760] and lp_1744 [lp_1744_LLMG_RS01755]) or (lp_1745 [lp_1745_LLMG_RS01760] and lp_1744 [lp_1744_LLMG_RS01755]) or (lp_1746 [lp_1746_LLMG_RS01750] and lp_1744 [lp_1744_LLMG_RS01755] and lp_1745 [lp_1745_LLMG_RS01760]) or (lp_1745 [lp_1745_LLMG_RS01760] and lp_1744 [lp_1744_LLMG_RS01755])

194. Peptidoglycan glycosyltransferase (PGGT2)
   Undecaprenyl-diphospho-N-acetylmuramoyl-(N-acetylglucosamine)-L-alanyl-D-glutamyl-L-lysyl-D-alanyl-D-alanine → Peptidoglycan + Undecaprenyl diphosphate  (cytosol)
   Genes: (lp_1568 [lp_1568_LLMG_RS01845] and lp_1413 [lp_1413_LLMG_RS11990] and lp_1751 [lp_1751_LLMG_RS02600]) or (lp_1413 [lp_1413_LLMG_RS11990] and lp_2200 [lp_2200_LLMG_RS08445] and lp_1751 [lp_1751_LLMG_RS02600])

195. Alcohol dehydrogenase (ethanol) (ALCD2x), EC 1.1.1.1, 1.1.1.71
   Ethanol + NAD+ ⇌ Acetaldehyde + H+ + NADH  (cytosol)
   Genes: lp_3662 [lp_3662_LLMG_RS12215] or lp_2873 [lp_2873_LLMG_RS04865]

196. Prephenate dehydrogenase (PPND), EC 1.3.1.12
   NAD+ + Prephenate → 3-(4-Hydroxyphenyl)pyruvate + CO2 + NADH  (cytosol)
   Genes: lp_2034 [lp_2034_LLMG_RS09645]

197. Phosphoglycerate dehydrogenase (PGCD), EC 1.1.1.95
   3-Phospho-D-glycerate + NAD+ → 3-Phosphohydroxypyruvate + H+ + NADH  (cytosol)
   Genes: lp_0203 [lp_0203_LLMG_RS02945] or lp_2790 [lp_2790_LLMG_RS11240]

198. Dephospho-CoA kinase (DPCOAK), EC 2.7.1.24
   ATP + Dephospho-CoA → ADP + CoA + H+  (cytosol)
   Genes: lp_1510 [lp_1510_LLMG_RS03290]

199. L alanine reversible transport via proton symport (ALAt2r_copy1)
   L-Alanine [extracellular space] + H+ [extracellular space] ⇌ L-Alanine [cytosol] + H+ [cytosol]
   Genes: lp_3339 [lp_3339_LLMG_RS01925]

200. Alanyl tRNA synthetase (ALATRS_1)
   L-Alanine + ATP + TRNA(Ala) → L-Alanyl-tRNA(Ala) + AMP + H+ + Diphosphate  (cytosol)
   Genes: lp_2277 [lp_2277_LLMG_RS09540]

201. Phosphomethylpyrimidine kinase (PMPK), EC 2.7.4.7
   4-Amino-2-methyl-5-phosphomethylpyrimidine + ATP → 2-Methyl-4-amino-5-hydroxymethylpyrimidine diphosphate + ADP  (cytosol)
   Genes: lp_0114 [lp_0114_LLMG_RS06150]

202. Thiamine-phosphate diphosphorylase (TMPPP), EC 2.5.1.3
   2-Methyl-4-amino-5-hydroxymethylpyrimidine diphosphate + 4-Methyl-5-(2-phosphoethyl)-thiazole + H+ → Diphosphate + Thiamin monophosphate  (cytosol)
   Genes: lp_0115 [lp_0115_LLMG_RS06155]

203. Glycerophosphodiester phosphodiesterase (Glycerophosphoglycerol) (GPDDA4), EC 3.1.4.46
   Glycerophosphoglycerol + H2O → Glycerol 3-phosphate + Glycerol + H+  (cytosol)
   Genes: lp_2582 [lp_2582_LLMG_RS11405] or lp_1578 [lp_1578_LLMG_RS00415]

204. Glycerol kinase (GLYK), EC 2.7.1.30
   ATP + Glycerol → ADP + Glycerol 3-phosphate + H+  (cytosol)
   Genes: lp_0370 [lp_0370_LLMG_RS05580]

205. Alcohol dehydrogenase (glycerol) (ALCD19), EC 1.1.1.21, 1.1.1.72
   D-Glyceraldehyde + H+ + NADH ⇌ Glycerol + NAD+  (cytosol)
   Genes: lp_2873 [lp_2873_LLMG_RS04865]

206. Glycerophosphodiester phosphodiesterase (Glycerophosphoethanolamine) (GPDDA2), EC 3.1.4.2, 3.1.4.46
   Sn-Glycero-3-phosphoethanolamine + H2O → Ethanolamine + Glycerol 3-phosphate + H+  (cytosol)
   Genes: lp_2582 [lp_2582_LLMG_RS11405] or lp_1578 [lp_1578_LLMG_RS00415]

207. Glutaminyl tRNA synthetase (GLNTRS2)
   ATP + Glutamine tRNA charged with glutamate + Ammonium → AMP + L-Glutaminyl-tRNA(Gln) + H+ + Diphosphate  (cytosol)
   Genes: lp_1149 [lp_1149_LLMG_RS00940] and lp_1147 [lp_1147_LLMG_RS00930] and lp_1148 [lp_1148_LLMG_RS00935]

208. Uridine kinase (GTP:Uridine) (URIK2), EC 2.7.1.48
   GTP + Uridine → GDP + H+ + UMP  (cytosol)
   Genes: lp_1562 [lp_1562_LLMG_RS03940]

209. Uridine kinase  ATPUridine (URIK1), EC 2.7.1.213, 2.7.1.48
   ATP + Uridine → ADP + H+ + UMP  (cytosol)
   Genes: lp_1562 [lp_1562_LLMG_RS03940]

210. Cystathionine g lyase (CYSTGL), EC 4.4.1.1
   L-Cystathionine + H2O → 2-Oxobutanoate + L-Cysteine + Ammonium  (cytosol)
   Genes: lp_0255 [lp_0255_LLMG_RS08915]

211. 2-aceto-2-hydroxybutanoate synthase (ACHBS), EC 2.2.1.6
   2-Oxobutanoate + H+ + Pyruvate → (S)-2-Aceto-2-hydroxybutanoate + CO2  (cytosol)
   Genes: lp_1005 [lp_1005_LLMG_RS06630]

212. Orotidine-5'-phosphate decarboxylase (OMPDC), EC 4.1.1.23
   H+ + Orotidine 5'-phosphate → CO2 + UMP  (cytosol)
   Genes: lp_2698 [lp_2698_LLMG_RS05620]

213. 3 hydroxyisobutyrate dehydrogenase (HIBD)
   3-Hydroxy-2-methylpropanoate + NAD+ → 2-Methyl-3-oxopropanoate + H+ + NADH  (cytosol)
   Genes: lp_2548 [lp_2548_LLMG_RS12530]

214. Myo-inositol 1-phosphatase (MI1PP), EC 3.1.3.25
   H2O + 1D-myo-Inositol 1-phosphate → Myo-Inositol + Phosphate  (cytosol)
   Genes: lp_2147 [lp_2147_LLMG_RS02625]

215. Deoxyribokinase (DRBK), EC 2.7.1.15
   ATP + Deoxyribose → 2-Deoxy-D-ribose 5-phosphate + ADP + H+  (cytosol)
   Genes: lp_0500 [lp_0500_LLMG_RS04050]

216. Adenylate kinase (ADK1), EC 2.7.4.3
   AMP + ATP ⇌ 2 ADP  (cytosol)
   Genes: lp_1058 [lp_1058_LLMG_RS11835]

217. Adenylate kinase (Inorganic triphosphate) (ADK2), EC 2.7.4.3
   AMP + Inorganic triphosphate ⇌ ADP + Diphosphate  (cytosol)
   Genes: lp_1058 [lp_1058_LLMG_RS11835]

218. Acetyl diaminopimelate deacetylase (ADPDS)
   N6 Acetyl LL 2 6 diaminoheptanedioate + H2O + H+ → LL-2,6-Diaminoheptanedioate + Acetate  (cytosol)
   Genes: lp_2263 [lp_2263_LLMG_RS01525]

219. 6-phospho-beta-glucosidase (BGLA1)
   6-Phospho-beta-D-glucosyl-(1,4)-D-glucose + H2O → D-Glucose 6-phosphate + D-Glucose  (cytosol)
   Genes: lp_2777 [lp_2777_LLMG_RS02245] or lp_3011 [lp_3011_LLMG_RS08735]

220. Uridine kinase (ITP:Uridine) (URIK3), EC 2.7.1.48
   ITP + Uridine → H+ + IDP + UMP  (cytosol)
   Genes: lp_1562 [lp_1562_LLMG_RS03940]

221. Undecaprenyl diphosphate synthase (UDCPDPS), EC 2.5.1.-, 2.5.1.31
   Farnesyl diphosphate + 8 Isopentenyl diphosphate → 8 Diphosphate + Undecaprenyl diphosphate  (cytosol)
   Genes: lp_1066 [lp_1066_LLMG_RS05635]

222. Dihydoorotic acid dehydrogenase NAD (DHORD6)
   (S)-Dihydroorotate + NAD+ → H+ + NADH + Orotate  (cytosol)
   Genes: lp_2699 [lp_2699_LLMG_RS05615] Closed in the default model.

223. Histidinol dehydrogenase (HISTD), EC 1.1.1.23
   H2O + L-Histidinol + 2 NAD+ → 3 H+ + L-Histidine + 2 NADH  (cytosol)
   Genes: lp_2559 [lp_2559_LLMG_RS06565]

224. Histidyl tRNA synthetase (HISTRS_1)
   ATP + L-Histidine + TRNA(His) → AMP + H+ + L-Histidyl-tRNA(His) + Diphosphate  (cytosol)
   Genes: lp_1981 [lp_1981_LLMG_RS11125] or lp_2561 [lp_2561_LLMG_RS06580]

225. Deoxycytidine kinase (ADADir), EC 2.7.1.145, 2.7.1.213, 2.7.1.74
   ATP + Deoxycytidine ⇌ ADP + DCMP + H+  (cytosol)
   Genes: lp_1562 [lp_1562_LLMG_RS03940]

226. N-acetylglucosamine-6-phosphate deacetylase (AGDC), EC 3.5.1.25
   N-Acetyl-D-glucosamine 6-phosphate + H2O → Acetate + D-Glucosamine 6-phosphate  (cytosol)
   Genes: lp_0562 [lp_0562_LLMG_RS05670]

227. Homoserine dehydrogenase (NADPH) (HSDy), EC 1.1.1.3
   L-Homoserine + NADP+ ⇌ L-Aspartate 4-semialdehyde + H+ + NADPH  (cytosol)
   Genes: lp_0571 [lp_0571_LLMG_RS06750]

228. Dihydrodipicolinate synthase (DHDPS)
   L-Aspartate 4-semialdehyde + Pyruvate → 2,3-Dihydrodipicolinate + 2 H2O + H+  (cytosol)
   Genes: lp_2123 [lp_2123_LLMG_RS04470]

229. Dihydrodipicolinate reductase (NADPH) (DHDPRy), EC 1.3.1.26
   2,3-Dihydrodipicolinate + H+ + NADPH → NADP+ + 2,3,4,5-Tetrahydrodipicolinate  (cytosol)
   Genes: lp_1874 [lp_1874_LLMG_RS04795]

230. Tetrahydrodipicolinate succinylase (THDPS), EC 2.3.1.117
   H2O + Succinyl-CoA + 2,3,4,5-Tetrahydrodipicolinate → CoA + N-Succinyl-2-L-amino-6-oxoheptanedioate  (cytosol)
   Genes: lp_2264 [lp_2264_LLMG_RS01520]

231. GTP cyclohydrolase II (GTPCII)
   GTP + 3 H2O → 2 5 Diamino 6 hydroxy 4 5 phosphoribosylamino pyrimidine + Formate + 2 H+ + Diphosphate  (cytosol)
   Genes: lp_1437 [lp_1437_LLMG_RS07700]

232. 3R 3 Hydroxybutanoyl acyl carrier proteinNADP oxidoreductase (HBUR1)
   Acetoacetyl acyl carrier protein + H+ + NADPH → 3R 3 Hydroxybutanoyl acyl carrier protein + NADP+  (cytosol)
   Genes: lp_1674 [lp_1674_LLMG_RS08950]

233. 3R 3 Hydroxybutanoyl acyl carrier protein hydro lyase (HBUHL1)
   3R 3 Hydroxybutanoyl acyl carrier protein → But 2 enoyl acyl carrier protein + H2O  (cytosol)
   Genes: lp_1670 [lp_1670_LLMG_RS02815]

234. NADH oxidase H2O forming (NOX2)
   2 H+ + 2 NADH + O2 → 2 H2O + 2 NAD+  (cytosol)
   Genes: lp_3449 [lp_3449_LLMG_RS02085] or lp_1925 [lp_1925_LLMG_RS08890] Closed in the default model.

235. Glycyl tRNA synthetase (GLYTRS_1)
   ATP + Glycine + TRNA(Gly) → AMP + Glycyl-tRNA(Gly) + H+ + Diphosphate  (cytosol)
   Genes: lp_1965 [lp_1965_LLMG_RS07455] and lp_1964 [lp_1964_LLMG_RS07450]

236. Glycogen phosphorylase (GLCP)
   Glycogen + Phosphate → D-Glucose 1-phosphate  (cytosol)
   Genes: lp_0024 [lp_0024_LLMG_RS09365] and lp_0025 [lp_0025_LLMG_RS09360]

237. UTP-glucose-1-phosphate uridylyltransferase (irreversible) (GALUi), EC 2.7.7.64, 2.7.7.9
   D-Glucose 1-phosphate + H+ + UTP ⇌ Diphosphate + UDPglucose  (cytosol)
   Genes: lp_0757 [lp_0757_LLMG_RS05650]

238. 1 2 diacylglycerol 3 glucosyltransferase Lactis specific (DAGGT_LLA)
   0.01 1 2 diacylglycerol lactis specific + 2 UDPglucose → 0.01 Diglucosyl 1 2 diacylglycerol + 2 H+ + 2 UDP  (cytosol)
   Genes: lp_1276 [lp_1276_LLMG_RS12135] and lp_1275 [lp_1275_LLMG_RS12140]

239. Glucose-1-phosphate adenylyltransferase (GLGC), EC 2.7.7.27
   ATP + D-Glucose 1-phosphate + H+ → ADPglucose + Diphosphate  (cytosol)
   Genes: lp_0022 [lp_0022_LLMG_RS09375] and lp_0021 [lp_0021_LLMG_RS09380]

240. Glycogen synthase (ADPGlc) (GLCS1), EC 2.4.1.21
   ADPglucose → ADP + Glycogen + H+  (cytosol)
   Genes: lp_0023 [lp_0023_LLMG_RS09370]

241. NADH dehydrogenase  Menaquinone 7  no proton (NADH4)
   H+ + Menaquinone 7 + NADH → Menaquinol 7 + NAD+  (cytosol)
   Genes: lp_1069 [lp_1069_LLMG_RS08715] Closed in the default model.

242. Menaquinol oxidase  71 protons (CYTB_B2)
   2 H+ [cytosol] + Menaquinol 7 [cytosol] + 0.5 O2 [cytosol] → H2O [cytosol] + 2 H+ [extracellular space] + Menaquinone 7 [cytosol]
   Genes: lp_1126 [lp_1126_LLMG_RS09330] and lp_1129 [lp_1129_LLMG_RS09320] and lp_1125 [lp_1125_LLMG_RS09335] and lp_1128 [lp_1128_LLMG_RS09325] Closed in the default model.